Reactions with no subsystem in an organism or community that the file does not name (part 77 of 106)
Subsystem of modelKMX_Humantransferin (edkerk/pcSecYeastSpecies), a genome-scale metabolic model of an organism or community that the file does not name. It holds 17128 reactions and 738 genes.

15206. r_KLMA_40046_peptide_translation
   955 ATP + 1910 H2O + 955 GTP + 32 Val-tRNA(Val) + 32 Ile-tRNA(Ile) + 35 Leu-tRNA(Leu) + 3 Trp-tRNA(Trp) + 15 Met-tRNA(Met) + 4 Cys-tRNA(Cys) + 15 His-tRNA(His) + 16 Tyr-tRNA(Tyr) + 35 Ala-tRNA(Ala) + 27 Asn-tRNA(Asn) + 16 Gln-tRNA(Gln) + 31 Gly-tRNA(Gly) + 27 Lys-tRNA(Lys) + 11 Phe-tRNA(Phe) + 29 Pro-tRNA(Pro) + 47 Ser-tRNA(Ser) + 22 Thr-tRNA(Thr) + 28 Asp-tRNA(Asp) + 23 s_0428 + 29 s_0748 => 1910 H+ + 955 ADP + 1910 phosphate + 955 GDP + 32 tRNA(Val), cytoplasmic + 32 tRNA(Ile), cytoplasmic + 35 tRNA(Leu), cytoplasmic + 3 tRNA(Trp), cytoplasmic + 15 tRNA(Met), cytoplasmic + 4 tRNA(Cys), cytoplasmic + 15 tRNA(His), cytoplasmic + 16 tRNA(Tyr), cytoplasmic + 35 tRNA(Ala), cytoplasmic + 27 tRNA(Asn), cytoplasmic + 16 tRNA(Gln), cytoplasmic + 31 tRNA(Gly), cytoplasmic + 27 tRNA(Lys), cytoplasmic + 11 tRNA(Phe), cytoplasmic + 29 tRNA(Pro), cytoplasmic + 47 tRNA(Ser), cytoplasmic + 22 tRNA(Thr), cytoplasmic + 28 tRNA(Asp), cytoplasmic + KLMA 40046 peptide + 23 s_1583 + 29 s_1591  (cytoplasm)

15207. r_KLMA_40047_peptide_translation
   835 ATP + 1670 H2O + 835 GTP + 31 Val-tRNA(Val) + 24 Ile-tRNA(Ile) + 36 Leu-tRNA(Leu) + 4 Trp-tRNA(Trp) + 10 Met-tRNA(Met) + 12 Cys-tRNA(Cys) + 9 His-tRNA(His) + 12 Tyr-tRNA(Tyr) + 36 Ala-tRNA(Ala) + 24 Asn-tRNA(Asn) + 11 Gln-tRNA(Gln) + 33 Gly-tRNA(Gly) + 33 Lys-tRNA(Lys) + 13 Phe-tRNA(Phe) + 14 Pro-tRNA(Pro) + 35 Ser-tRNA(Ser) + 23 Thr-tRNA(Thr) + 23 Asp-tRNA(Asp) + 14 s_0428 + 20 s_0748 => 1670 H+ + 835 ADP + 1670 phosphate + 835 GDP + 31 tRNA(Val), cytoplasmic + 24 tRNA(Ile), cytoplasmic + 36 tRNA(Leu), cytoplasmic + 4 tRNA(Trp), cytoplasmic + 10 tRNA(Met), cytoplasmic + 12 tRNA(Cys), cytoplasmic + 9 tRNA(His), cytoplasmic + 12 tRNA(Tyr), cytoplasmic + 36 tRNA(Ala), cytoplasmic + 24 tRNA(Asn), cytoplasmic + 11 tRNA(Gln), cytoplasmic + 33 tRNA(Gly), cytoplasmic + 33 tRNA(Lys), cytoplasmic + 13 tRNA(Phe), cytoplasmic + 14 tRNA(Pro), cytoplasmic + 35 tRNA(Ser), cytoplasmic + 23 tRNA(Thr), cytoplasmic + 23 tRNA(Asp), cytoplasmic + KLMA 40047 peptide + 14 s_1583 + 20 s_1591  (cytoplasm)

15208. r_KLMA_40053_peptide_translation
   1159 ATP + 2318 H2O + 1159 GTP + 34 Val-tRNA(Val) + 51 Ile-tRNA(Ile) + 67 Leu-tRNA(Leu) + 7 Trp-tRNA(Trp) + 11 Met-tRNA(Met) + 10 Cys-tRNA(Cys) + 11 His-tRNA(His) + 26 Tyr-tRNA(Tyr) + 26 Ala-tRNA(Ala) + 32 Asn-tRNA(Asn) + 25 Gln-tRNA(Gln) + 28 Gly-tRNA(Gly) + 23 Lys-tRNA(Lys) + 26 Phe-tRNA(Phe) + 28 Pro-tRNA(Pro) + 48 Ser-tRNA(Ser) + 33 Thr-tRNA(Thr) + 35 Asp-tRNA(Asp) + 28 s_0428 + 30 s_0748 => 2318 H+ + 1159 ADP + 2318 phosphate + 1159 GDP + 34 tRNA(Val), cytoplasmic + 51 tRNA(Ile), cytoplasmic + 67 tRNA(Leu), cytoplasmic + 7 tRNA(Trp), cytoplasmic + 11 tRNA(Met), cytoplasmic + 10 tRNA(Cys), cytoplasmic + 11 tRNA(His), cytoplasmic + 26 tRNA(Tyr), cytoplasmic + 26 tRNA(Ala), cytoplasmic + 32 tRNA(Asn), cytoplasmic + 25 tRNA(Gln), cytoplasmic + 28 tRNA(Gly), cytoplasmic + 23 tRNA(Lys), cytoplasmic + 26 tRNA(Phe), cytoplasmic + 28 tRNA(Pro), cytoplasmic + 48 tRNA(Ser), cytoplasmic + 33 tRNA(Thr), cytoplasmic + 35 tRNA(Asp), cytoplasmic + KLMA 40053 peptide + 28 s_1583 + 30 s_1591  (cytoplasm)

15209. r_KLMA_40055_peptide_translation
   679 ATP + 1358 H2O + 679 GTP + 34 Val-tRNA(Val) + 22 Ile-tRNA(Ile) + 40 Leu-tRNA(Leu) + 2 Trp-tRNA(Trp) + 7 Met-tRNA(Met) + 2 Cys-tRNA(Cys) + 9 His-tRNA(His) + 8 Tyr-tRNA(Tyr) + 23 Ala-tRNA(Ala) + 8 Asn-tRNA(Asn) + 10 Gln-tRNA(Gln) + 28 Gly-tRNA(Gly) + 28 Lys-tRNA(Lys) + 12 Phe-tRNA(Phe) + 16 Pro-tRNA(Pro) + 27 Ser-tRNA(Ser) + 14 Thr-tRNA(Thr) + 19 Asp-tRNA(Asp) + 13 s_0428 + 17 s_0748 => 1358 H+ + 679 ADP + 1358 phosphate + 679 GDP + 34 tRNA(Val), cytoplasmic + 22 tRNA(Ile), cytoplasmic + 40 tRNA(Leu), cytoplasmic + 2 tRNA(Trp), cytoplasmic + 7 tRNA(Met), cytoplasmic + 2 tRNA(Cys), cytoplasmic + 9 tRNA(His), cytoplasmic + 8 tRNA(Tyr), cytoplasmic + 23 tRNA(Ala), cytoplasmic + 8 tRNA(Asn), cytoplasmic + 10 tRNA(Gln), cytoplasmic + 28 tRNA(Gly), cytoplasmic + 28 tRNA(Lys), cytoplasmic + 12 tRNA(Phe), cytoplasmic + 16 tRNA(Pro), cytoplasmic + 27 tRNA(Ser), cytoplasmic + 14 tRNA(Thr), cytoplasmic + 19 tRNA(Asp), cytoplasmic + KLMA 40055 peptide + 13 s_1583 + 17 s_1591  (cytoplasm)

15210. r_KLMA_40070_peptide_translation
   969 ATP + 1938 H2O + 969 GTP + 43 Val-tRNA(Val) + 50 Ile-tRNA(Ile) + 59 Leu-tRNA(Leu) + 5 Trp-tRNA(Trp) + 12 Met-tRNA(Met) + 7 Cys-tRNA(Cys) + 7 His-tRNA(His) + 19 Tyr-tRNA(Tyr) + 40 Ala-tRNA(Ala) + 13 Asn-tRNA(Asn) + 11 Gln-tRNA(Gln) + 30 Gly-tRNA(Gly) + 25 Lys-tRNA(Lys) + 31 Phe-tRNA(Phe) + 18 Pro-tRNA(Pro) + 42 Ser-tRNA(Ser) + 28 Thr-tRNA(Thr) + 15 Asp-tRNA(Asp) + 9 s_0428 + 20 s_0748 => 1938 H+ + 969 ADP + 1938 phosphate + 969 GDP + 43 tRNA(Val), cytoplasmic + 50 tRNA(Ile), cytoplasmic + 59 tRNA(Leu), cytoplasmic + 5 tRNA(Trp), cytoplasmic + 12 tRNA(Met), cytoplasmic + 7 tRNA(Cys), cytoplasmic + 7 tRNA(His), cytoplasmic + 19 tRNA(Tyr), cytoplasmic + 40 tRNA(Ala), cytoplasmic + 13 tRNA(Asn), cytoplasmic + 11 tRNA(Gln), cytoplasmic + 30 tRNA(Gly), cytoplasmic + 25 tRNA(Lys), cytoplasmic + 31 tRNA(Phe), cytoplasmic + 18 tRNA(Pro), cytoplasmic + 42 tRNA(Ser), cytoplasmic + 28 tRNA(Thr), cytoplasmic + 15 tRNA(Asp), cytoplasmic + KLMA 40070 peptide + 9 s_1583 + 20 s_1591  (cytoplasm)

15211. r_KLMA_40081_peptide_translation
   1183 ATP + 2366 H2O + 1183 GTP + 46 Val-tRNA(Val) + 33 Ile-tRNA(Ile) + 55 Leu-tRNA(Leu) + 6 Trp-tRNA(Trp) + 8 Met-tRNA(Met) + 6 Cys-tRNA(Cys) + 12 His-tRNA(His) + 19 Tyr-tRNA(Tyr) + 63 Ala-tRNA(Ala) + 25 Asn-tRNA(Asn) + 20 Gln-tRNA(Gln) + 34 Gly-tRNA(Gly) + 43 Lys-tRNA(Lys) + 22 Phe-tRNA(Phe) + 31 Pro-tRNA(Pro) + 41 Ser-tRNA(Ser) + 26 Thr-tRNA(Thr) + 38 Asp-tRNA(Asp) + 28 s_0428 + 35 s_0748 => 2366 H+ + 1183 ADP + 2366 phosphate + 1183 GDP + 46 tRNA(Val), cytoplasmic + 33 tRNA(Ile), cytoplasmic + 55 tRNA(Leu), cytoplasmic + 6 tRNA(Trp), cytoplasmic + 8 tRNA(Met), cytoplasmic + 6 tRNA(Cys), cytoplasmic + 12 tRNA(His), cytoplasmic + 19 tRNA(Tyr), cytoplasmic + 63 tRNA(Ala), cytoplasmic + 25 tRNA(Asn), cytoplasmic + 20 tRNA(Gln), cytoplasmic + 34 tRNA(Gly), cytoplasmic + 43 tRNA(Lys), cytoplasmic + 22 tRNA(Phe), cytoplasmic + 31 tRNA(Pro), cytoplasmic + 41 tRNA(Ser), cytoplasmic + 26 tRNA(Thr), cytoplasmic + 38 tRNA(Asp), cytoplasmic + KLMA 40081 peptide + 28 s_1583 + 35 s_1591  (cytoplasm)

15212. r_KLMA_40083_peptide_translation
   943 ATP + 1886 H2O + 943 GTP + 31 Val-tRNA(Val) + 27 Ile-tRNA(Ile) + 45 Leu-tRNA(Leu) + 6 Trp-tRNA(Trp) + 10 Met-tRNA(Met) + 6 Cys-tRNA(Cys) + 16 His-tRNA(His) + 15 Tyr-tRNA(Tyr) + 41 Ala-tRNA(Ala) + 21 Asn-tRNA(Asn) + 16 Gln-tRNA(Gln) + 30 Gly-tRNA(Gly) + 29 Lys-tRNA(Lys) + 17 Phe-tRNA(Phe) + 28 Pro-tRNA(Pro) + 42 Ser-tRNA(Ser) + 21 Thr-tRNA(Thr) + 21 Asp-tRNA(Asp) + 21 s_0428 + 28 s_0748 => 1886 H+ + 943 ADP + 1886 phosphate + 943 GDP + 31 tRNA(Val), cytoplasmic + 27 tRNA(Ile), cytoplasmic + 45 tRNA(Leu), cytoplasmic + 6 tRNA(Trp), cytoplasmic + 10 tRNA(Met), cytoplasmic + 6 tRNA(Cys), cytoplasmic + 16 tRNA(His), cytoplasmic + 15 tRNA(Tyr), cytoplasmic + 41 tRNA(Ala), cytoplasmic + 21 tRNA(Asn), cytoplasmic + 16 tRNA(Gln), cytoplasmic + 30 tRNA(Gly), cytoplasmic + 29 tRNA(Lys), cytoplasmic + 17 tRNA(Phe), cytoplasmic + 28 tRNA(Pro), cytoplasmic + 42 tRNA(Ser), cytoplasmic + 21 tRNA(Thr), cytoplasmic + 21 tRNA(Asp), cytoplasmic + KLMA 40083 peptide + 21 s_1583 + 28 s_1591  (cytoplasm)

15213. r_KLMA_40084_peptide_translation
   1141 ATP + 2282 H2O + 1141 GTP + 42 Val-tRNA(Val) + 41 Ile-tRNA(Ile) + 86 Leu-tRNA(Leu) + 11 Trp-tRNA(Trp) + 16 Met-tRNA(Met) + 11 Cys-tRNA(Cys) + 11 His-tRNA(His) + 16 Tyr-tRNA(Tyr) + 30 Ala-tRNA(Ala) + 15 Asn-tRNA(Asn) + 22 Gln-tRNA(Gln) + 45 Gly-tRNA(Gly) + 17 Lys-tRNA(Lys) + 33 Phe-tRNA(Phe) + 22 Pro-tRNA(Pro) + 66 Ser-tRNA(Ser) + 39 Thr-tRNA(Thr) + 18 Asp-tRNA(Asp) + 17 s_0428 + 12 s_0748 => 2282 H+ + 1141 ADP + 2282 phosphate + 1141 GDP + 42 tRNA(Val), cytoplasmic + 41 tRNA(Ile), cytoplasmic + 86 tRNA(Leu), cytoplasmic + 11 tRNA(Trp), cytoplasmic + 16 tRNA(Met), cytoplasmic + 11 tRNA(Cys), cytoplasmic + 11 tRNA(His), cytoplasmic + 16 tRNA(Tyr), cytoplasmic + 30 tRNA(Ala), cytoplasmic + 15 tRNA(Asn), cytoplasmic + 22 tRNA(Gln), cytoplasmic + 45 tRNA(Gly), cytoplasmic + 17 tRNA(Lys), cytoplasmic + 33 tRNA(Phe), cytoplasmic + 22 tRNA(Pro), cytoplasmic + 66 tRNA(Ser), cytoplasmic + 39 tRNA(Thr), cytoplasmic + 18 tRNA(Asp), cytoplasmic + KLMA 40084 peptide + 17 s_1583 + 12 s_1591  (cytoplasm)

15214. r_KLMA_40087_peptide_translation
   1241 ATP + 2482 H2O + 1241 GTP + 54 Val-tRNA(Val) + 42 Ile-tRNA(Ile) + 65 Leu-tRNA(Leu) + 21 Trp-tRNA(Trp) + 14 Met-tRNA(Met) + 9 Cys-tRNA(Cys) + 8 His-tRNA(His) + 33 Tyr-tRNA(Tyr) + 60 Ala-tRNA(Ala) + 11 Asn-tRNA(Asn) + 24 Gln-tRNA(Gln) + 41 Gly-tRNA(Gly) + 28 Lys-tRNA(Lys) + 31 Phe-tRNA(Phe) + 25 Pro-tRNA(Pro) + 48 Ser-tRNA(Ser) + 40 Thr-tRNA(Thr) + 22 Asp-tRNA(Asp) + 23 s_0428 + 21 s_0748 => 2482 H+ + 1241 ADP + 2482 phosphate + 1241 GDP + 54 tRNA(Val), cytoplasmic + 42 tRNA(Ile), cytoplasmic + 65 tRNA(Leu), cytoplasmic + 21 tRNA(Trp), cytoplasmic + 14 tRNA(Met), cytoplasmic + 9 tRNA(Cys), cytoplasmic + 8 tRNA(His), cytoplasmic + 33 tRNA(Tyr), cytoplasmic + 60 tRNA(Ala), cytoplasmic + 11 tRNA(Asn), cytoplasmic + 24 tRNA(Gln), cytoplasmic + 41 tRNA(Gly), cytoplasmic + 28 tRNA(Lys), cytoplasmic + 31 tRNA(Phe), cytoplasmic + 25 tRNA(Pro), cytoplasmic + 48 tRNA(Ser), cytoplasmic + 40 tRNA(Thr), cytoplasmic + 22 tRNA(Asp), cytoplasmic + KLMA 40087 peptide + 23 s_1583 + 21 s_1591  (cytoplasm)

15215. r_KLMA_40090_peptide_translation
   459 ATP + 918 H2O + 459 GTP + 15 Val-tRNA(Val) + 11 Ile-tRNA(Ile) + 21 Leu-tRNA(Leu) + 3 Trp-tRNA(Trp) + 8 Met-tRNA(Met) + 9 His-tRNA(His) + 5 Tyr-tRNA(Tyr) + 19 Ala-tRNA(Ala) + 11 Asn-tRNA(Asn) + 11 Gln-tRNA(Gln) + 19 Gly-tRNA(Gly) + 11 Lys-tRNA(Lys) + 17 Phe-tRNA(Phe) + 15 Pro-tRNA(Pro) + 16 Ser-tRNA(Ser) + 10 Thr-tRNA(Thr) + 11 Asp-tRNA(Asp) + 6 s_0428 + 11 s_0748 => 918 H+ + 459 ADP + 918 phosphate + 459 GDP + 15 tRNA(Val), cytoplasmic + 11 tRNA(Ile), cytoplasmic + 21 tRNA(Leu), cytoplasmic + 3 tRNA(Trp), cytoplasmic + 8 tRNA(Met), cytoplasmic + 9 tRNA(His), cytoplasmic + 5 tRNA(Tyr), cytoplasmic + 19 tRNA(Ala), cytoplasmic + 11 tRNA(Asn), cytoplasmic + 11 tRNA(Gln), cytoplasmic + 19 tRNA(Gly), cytoplasmic + 11 tRNA(Lys), cytoplasmic + 17 tRNA(Phe), cytoplasmic + 15 tRNA(Pro), cytoplasmic + 16 tRNA(Ser), cytoplasmic + 10 tRNA(Thr), cytoplasmic + 11 tRNA(Asp), cytoplasmic + KLMA 40090 peptide + 6 s_1583 + 11 s_1591  (cytoplasm)

15216. r_KLMA_40096_peptide_translation
   1155 ATP + 2310 H2O + 1155 GTP + 38 Val-tRNA(Val) + 51 Ile-tRNA(Ile) + 53 Leu-tRNA(Leu) + 8 Trp-tRNA(Trp) + 15 Met-tRNA(Met) + 7 Cys-tRNA(Cys) + 10 His-tRNA(His) + 30 Tyr-tRNA(Tyr) + 50 Ala-tRNA(Ala) + 22 Asn-tRNA(Asn) + 14 Gln-tRNA(Gln) + 45 Gly-tRNA(Gly) + 17 Lys-tRNA(Lys) + 48 Phe-tRNA(Phe) + 37 Pro-tRNA(Pro) + 38 Ser-tRNA(Ser) + 33 Thr-tRNA(Thr) + 19 Asp-tRNA(Asp) + 20 s_0428 + 22 s_0748 => 2310 H+ + 1155 ADP + 2310 phosphate + 1155 GDP + 38 tRNA(Val), cytoplasmic + 51 tRNA(Ile), cytoplasmic + 53 tRNA(Leu), cytoplasmic + 8 tRNA(Trp), cytoplasmic + 15 tRNA(Met), cytoplasmic + 7 tRNA(Cys), cytoplasmic + 10 tRNA(His), cytoplasmic + 30 tRNA(Tyr), cytoplasmic + 50 tRNA(Ala), cytoplasmic + 22 tRNA(Asn), cytoplasmic + 14 tRNA(Gln), cytoplasmic + 45 tRNA(Gly), cytoplasmic + 17 tRNA(Lys), cytoplasmic + 48 tRNA(Phe), cytoplasmic + 37 tRNA(Pro), cytoplasmic + 38 tRNA(Ser), cytoplasmic + 33 tRNA(Thr), cytoplasmic + 19 tRNA(Asp), cytoplasmic + KLMA 40096 peptide + 20 s_1583 + 22 s_1591  (cytoplasm)

15217. r_KLMA_40102_peptide_translation
   699 ATP + 1398 H2O + 699 GTP + 33 Val-tRNA(Val) + 24 Ile-tRNA(Ile) + 26 Leu-tRNA(Leu) + 5 Trp-tRNA(Trp) + 7 Met-tRNA(Met) + 8 Cys-tRNA(Cys) + 6 His-tRNA(His) + 13 Tyr-tRNA(Tyr) + 35 Ala-tRNA(Ala) + 13 Asn-tRNA(Asn) + 10 Gln-tRNA(Gln) + 37 Gly-tRNA(Gly) + 25 Lys-tRNA(Lys) + 8 Phe-tRNA(Phe) + 13 Pro-tRNA(Pro) + 22 Ser-tRNA(Ser) + 16 Thr-tRNA(Thr) + 20 Asp-tRNA(Asp) + 8 s_0428 + 20 s_0748 => 1398 H+ + 699 ADP + 1398 phosphate + 699 GDP + 33 tRNA(Val), cytoplasmic + 24 tRNA(Ile), cytoplasmic + 26 tRNA(Leu), cytoplasmic + 5 tRNA(Trp), cytoplasmic + 7 tRNA(Met), cytoplasmic + 8 tRNA(Cys), cytoplasmic + 6 tRNA(His), cytoplasmic + 13 tRNA(Tyr), cytoplasmic + 35 tRNA(Ala), cytoplasmic + 13 tRNA(Asn), cytoplasmic + 10 tRNA(Gln), cytoplasmic + 37 tRNA(Gly), cytoplasmic + 25 tRNA(Lys), cytoplasmic + 8 tRNA(Phe), cytoplasmic + 13 tRNA(Pro), cytoplasmic + 22 tRNA(Ser), cytoplasmic + 16 tRNA(Thr), cytoplasmic + 20 tRNA(Asp), cytoplasmic + KLMA 40102 peptide + 8 s_1583 + 20 s_1591  (cytoplasm)

15218. r_KLMA_40103_peptide_translation
   1793 ATP + 3586 H2O + 1793 GTP + 69 Val-tRNA(Val) + 55 Ile-tRNA(Ile) + 79 Leu-tRNA(Leu) + 23 Trp-tRNA(Trp) + 18 Met-tRNA(Met) + 15 Cys-tRNA(Cys) + 27 His-tRNA(His) + 47 Tyr-tRNA(Tyr) + 46 Ala-tRNA(Ala) + 52 Asn-tRNA(Asn) + 25 Gln-tRNA(Gln) + 48 Gly-tRNA(Gly) + 56 Lys-tRNA(Lys) + 63 Phe-tRNA(Phe) + 30 Pro-tRNA(Pro) + 78 Ser-tRNA(Ser) + 55 Thr-tRNA(Thr) + 47 Asp-tRNA(Asp) + 30 s_0428 + 33 s_0748 => 3586 H+ + 1793 ADP + 3586 phosphate + 1793 GDP + 69 tRNA(Val), cytoplasmic + 55 tRNA(Ile), cytoplasmic + 79 tRNA(Leu), cytoplasmic + 23 tRNA(Trp), cytoplasmic + 18 tRNA(Met), cytoplasmic + 15 tRNA(Cys), cytoplasmic + 27 tRNA(His), cytoplasmic + 47 tRNA(Tyr), cytoplasmic + 46 tRNA(Ala), cytoplasmic + 52 tRNA(Asn), cytoplasmic + 25 tRNA(Gln), cytoplasmic + 48 tRNA(Gly), cytoplasmic + 56 tRNA(Lys), cytoplasmic + 63 tRNA(Phe), cytoplasmic + 30 tRNA(Pro), cytoplasmic + 78 tRNA(Ser), cytoplasmic + 55 tRNA(Thr), cytoplasmic + 47 tRNA(Asp), cytoplasmic + KLMA 40103 peptide + 30 s_1583 + 33 s_1591  (cytoplasm)

15219. r_KLMA_40105_peptide_translation
   981 ATP + 1962 H2O + 981 GTP + 39 Val-tRNA(Val) + 22 Ile-tRNA(Ile) + 27 Leu-tRNA(Leu) + 18 Trp-tRNA(Trp) + 9 Met-tRNA(Met) + 4 Cys-tRNA(Cys) + 10 His-tRNA(His) + 21 Tyr-tRNA(Tyr) + 27 Ala-tRNA(Ala) + 31 Asn-tRNA(Asn) + 29 Gln-tRNA(Gln) + 39 Gly-tRNA(Gly) + 31 Lys-tRNA(Lys) + 26 Phe-tRNA(Phe) + 17 Pro-tRNA(Pro) + 46 Ser-tRNA(Ser) + 22 Thr-tRNA(Thr) + 40 Asp-tRNA(Asp) + 15 s_0428 + 17 s_0748 => 1962 H+ + 981 ADP + 1962 phosphate + 981 GDP + 39 tRNA(Val), cytoplasmic + 22 tRNA(Ile), cytoplasmic + 27 tRNA(Leu), cytoplasmic + 18 tRNA(Trp), cytoplasmic + 9 tRNA(Met), cytoplasmic + 4 tRNA(Cys), cytoplasmic + 10 tRNA(His), cytoplasmic + 21 tRNA(Tyr), cytoplasmic + 27 tRNA(Ala), cytoplasmic + 31 tRNA(Asn), cytoplasmic + 29 tRNA(Gln), cytoplasmic + 39 tRNA(Gly), cytoplasmic + 31 tRNA(Lys), cytoplasmic + 26 tRNA(Phe), cytoplasmic + 17 tRNA(Pro), cytoplasmic + 46 tRNA(Ser), cytoplasmic + 22 tRNA(Thr), cytoplasmic + 40 tRNA(Asp), cytoplasmic + KLMA 40105 peptide + 15 s_1583 + 17 s_1591  (cytoplasm)

15220. r_KLMA_40107_peptide_translation
   747 ATP + 1494 H2O + 747 GTP + 21 Val-tRNA(Val) + 30 Ile-tRNA(Ile) + 35 Leu-tRNA(Leu) + 3 Trp-tRNA(Trp) + 8 Met-tRNA(Met) + 7 Cys-tRNA(Cys) + 6 His-tRNA(His) + 9 Tyr-tRNA(Tyr) + 26 Ala-tRNA(Ala) + 15 Asn-tRNA(Asn) + 15 Gln-tRNA(Gln) + 33 Gly-tRNA(Gly) + 25 Lys-tRNA(Lys) + 10 Phe-tRNA(Phe) + 15 Pro-tRNA(Pro) + 22 Ser-tRNA(Ser) + 18 Thr-tRNA(Thr) + 31 Asp-tRNA(Asp) + 23 s_0428 + 21 s_0748 => 1494 H+ + 747 ADP + 1494 phosphate + 747 GDP + 21 tRNA(Val), cytoplasmic + 30 tRNA(Ile), cytoplasmic + 35 tRNA(Leu), cytoplasmic + 3 tRNA(Trp), cytoplasmic + 8 tRNA(Met), cytoplasmic + 7 tRNA(Cys), cytoplasmic + 6 tRNA(His), cytoplasmic + 9 tRNA(Tyr), cytoplasmic + 26 tRNA(Ala), cytoplasmic + 15 tRNA(Asn), cytoplasmic + 15 tRNA(Gln), cytoplasmic + 33 tRNA(Gly), cytoplasmic + 25 tRNA(Lys), cytoplasmic + 10 tRNA(Phe), cytoplasmic + 15 tRNA(Pro), cytoplasmic + 22 tRNA(Ser), cytoplasmic + 18 tRNA(Thr), cytoplasmic + 31 tRNA(Asp), cytoplasmic + KLMA 40107 peptide + 23 s_1583 + 21 s_1591  (cytoplasm)

15221. r_KLMA_40110_peptide_translation
   1007 ATP + 2014 H2O + 1007 GTP + 37 Val-tRNA(Val) + 23 Ile-tRNA(Ile) + 48 Leu-tRNA(Leu) + 3 Trp-tRNA(Trp) + 12 Met-tRNA(Met) + 5 Cys-tRNA(Cys) + 11 His-tRNA(His) + 16 Tyr-tRNA(Tyr) + 48 Ala-tRNA(Ala) + 24 Asn-tRNA(Asn) + 25 Gln-tRNA(Gln) + 24 Gly-tRNA(Gly) + 38 Lys-tRNA(Lys) + 23 Phe-tRNA(Phe) + 25 Pro-tRNA(Pro) + 37 Ser-tRNA(Ser) + 28 Thr-tRNA(Thr) + 27 Asp-tRNA(Asp) + 18 s_0428 + 31 s_0748 => 2014 H+ + 1007 ADP + 2014 phosphate + 1007 GDP + 37 tRNA(Val), cytoplasmic + 23 tRNA(Ile), cytoplasmic + 48 tRNA(Leu), cytoplasmic + 3 tRNA(Trp), cytoplasmic + 12 tRNA(Met), cytoplasmic + 5 tRNA(Cys), cytoplasmic + 11 tRNA(His), cytoplasmic + 16 tRNA(Tyr), cytoplasmic + 48 tRNA(Ala), cytoplasmic + 24 tRNA(Asn), cytoplasmic + 25 tRNA(Gln), cytoplasmic + 24 tRNA(Gly), cytoplasmic + 38 tRNA(Lys), cytoplasmic + 23 tRNA(Phe), cytoplasmic + 25 tRNA(Pro), cytoplasmic + 37 tRNA(Ser), cytoplasmic + 28 tRNA(Thr), cytoplasmic + 27 tRNA(Asp), cytoplasmic + KLMA 40110 peptide + 18 s_1583 + 31 s_1591  (cytoplasm)

15222. r_KLMA_40111_peptide_translation
   771 ATP + 1542 H2O + 771 GTP + 24 Val-tRNA(Val) + 28 Ile-tRNA(Ile) + 39 Leu-tRNA(Leu) + 8 Trp-tRNA(Trp) + 8 Met-tRNA(Met) + 2 Cys-tRNA(Cys) + 22 His-tRNA(His) + 26 Tyr-tRNA(Tyr) + 21 Ala-tRNA(Ala) + 17 Asn-tRNA(Asn) + 8 Gln-tRNA(Gln) + 14 Gly-tRNA(Gly) + 27 Lys-tRNA(Lys) + 29 Phe-tRNA(Phe) + 18 Pro-tRNA(Pro) + 24 Ser-tRNA(Ser) + 23 Thr-tRNA(Thr) + 16 Asp-tRNA(Asp) + 11 s_0428 + 20 s_0748 => 1542 H+ + 771 ADP + 1542 phosphate + 771 GDP + 24 tRNA(Val), cytoplasmic + 28 tRNA(Ile), cytoplasmic + 39 tRNA(Leu), cytoplasmic + 8 tRNA(Trp), cytoplasmic + 8 tRNA(Met), cytoplasmic + 2 tRNA(Cys), cytoplasmic + 22 tRNA(His), cytoplasmic + 26 tRNA(Tyr), cytoplasmic + 21 tRNA(Ala), cytoplasmic + 17 tRNA(Asn), cytoplasmic + 8 tRNA(Gln), cytoplasmic + 14 tRNA(Gly), cytoplasmic + 27 tRNA(Lys), cytoplasmic + 29 tRNA(Phe), cytoplasmic + 18 tRNA(Pro), cytoplasmic + 24 tRNA(Ser), cytoplasmic + 23 tRNA(Thr), cytoplasmic + 16 tRNA(Asp), cytoplasmic + KLMA 40111 peptide + 11 s_1583 + 20 s_1591  (cytoplasm)

15223. r_KLMA_40115_peptide_translation
   649 ATP + 1298 H2O + 649 GTP + 18 Val-tRNA(Val) + 14 Ile-tRNA(Ile) + 28 Leu-tRNA(Leu) + 7 Trp-tRNA(Trp) + 11 Met-tRNA(Met) + 3 Cys-tRNA(Cys) + 12 His-tRNA(His) + 11 Tyr-tRNA(Tyr) + 14 Ala-tRNA(Ala) + 12 Asn-tRNA(Asn) + 10 Gln-tRNA(Gln) + 25 Gly-tRNA(Gly) + 18 Lys-tRNA(Lys) + 15 Phe-tRNA(Phe) + 20 Pro-tRNA(Pro) + 14 Ser-tRNA(Ser) + 23 Thr-tRNA(Thr) + 24 Asp-tRNA(Asp) + 21 s_0428 + 24 s_0748 => 1298 H+ + 649 ADP + 1298 phosphate + 649 GDP + 18 tRNA(Val), cytoplasmic + 14 tRNA(Ile), cytoplasmic + 28 tRNA(Leu), cytoplasmic + 7 tRNA(Trp), cytoplasmic + 11 tRNA(Met), cytoplasmic + 3 tRNA(Cys), cytoplasmic + 12 tRNA(His), cytoplasmic + 11 tRNA(Tyr), cytoplasmic + 14 tRNA(Ala), cytoplasmic + 12 tRNA(Asn), cytoplasmic + 10 tRNA(Gln), cytoplasmic + 25 tRNA(Gly), cytoplasmic + 18 tRNA(Lys), cytoplasmic + 15 tRNA(Phe), cytoplasmic + 20 tRNA(Pro), cytoplasmic + 14 tRNA(Ser), cytoplasmic + 23 tRNA(Thr), cytoplasmic + 24 tRNA(Asp), cytoplasmic + KLMA 40115 peptide + 21 s_1583 + 24 s_1591  (cytoplasm)

15224. r_KLMA_40122_peptide_translation
   1303 ATP + 2606 H2O + 1303 GTP + 37 Val-tRNA(Val) + 37 Ile-tRNA(Ile) + 55 Leu-tRNA(Leu) + 2 Trp-tRNA(Trp) + 25 Met-tRNA(Met) + 8 Cys-tRNA(Cys) + 17 His-tRNA(His) + 20 Tyr-tRNA(Tyr) + 39 Ala-tRNA(Ala) + 27 Asn-tRNA(Asn) + 24 Gln-tRNA(Gln) + 34 Gly-tRNA(Gly) + 54 Lys-tRNA(Lys) + 34 Phe-tRNA(Phe) + 36 Pro-tRNA(Pro) + 30 Ser-tRNA(Ser) + 36 Thr-tRNA(Thr) + 39 Asp-tRNA(Asp) + 37 s_0428 + 60 s_0748 => 2606 H+ + 1303 ADP + 2606 phosphate + 1303 GDP + 37 tRNA(Val), cytoplasmic + 37 tRNA(Ile), cytoplasmic + 55 tRNA(Leu), cytoplasmic + 2 tRNA(Trp), cytoplasmic + 25 tRNA(Met), cytoplasmic + 8 tRNA(Cys), cytoplasmic + 17 tRNA(His), cytoplasmic + 20 tRNA(Tyr), cytoplasmic + 39 tRNA(Ala), cytoplasmic + 27 tRNA(Asn), cytoplasmic + 24 tRNA(Gln), cytoplasmic + 34 tRNA(Gly), cytoplasmic + 54 tRNA(Lys), cytoplasmic + 34 tRNA(Phe), cytoplasmic + 36 tRNA(Pro), cytoplasmic + 30 tRNA(Ser), cytoplasmic + 36 tRNA(Thr), cytoplasmic + 39 tRNA(Asp), cytoplasmic + KLMA 40122 peptide + 37 s_1583 + 60 s_1591  (cytoplasm)

15225. r_KLMA_40123_peptide_translation
   1243 ATP + 2486 H2O + 1243 GTP + 47 Val-tRNA(Val) + 52 Ile-tRNA(Ile) + 62 Leu-tRNA(Leu) + 12 Trp-tRNA(Trp) + 13 Met-tRNA(Met) + 9 Cys-tRNA(Cys) + 12 His-tRNA(His) + 30 Tyr-tRNA(Tyr) + 48 Ala-tRNA(Ala) + 25 Asn-tRNA(Asn) + 14 Gln-tRNA(Gln) + 53 Gly-tRNA(Gly) + 32 Lys-tRNA(Lys) + 37 Phe-tRNA(Phe) + 23 Pro-tRNA(Pro) + 43 Ser-tRNA(Ser) + 27 Thr-tRNA(Thr) + 27 Asp-tRNA(Asp) + 25 s_0428 + 30 s_0748 => 2486 H+ + 1243 ADP + 2486 phosphate + 1243 GDP + 47 tRNA(Val), cytoplasmic + 52 tRNA(Ile), cytoplasmic + 62 tRNA(Leu), cytoplasmic + 12 tRNA(Trp), cytoplasmic + 13 tRNA(Met), cytoplasmic + 9 tRNA(Cys), cytoplasmic + 12 tRNA(His), cytoplasmic + 30 tRNA(Tyr), cytoplasmic + 48 tRNA(Ala), cytoplasmic + 25 tRNA(Asn), cytoplasmic + 14 tRNA(Gln), cytoplasmic + 53 tRNA(Gly), cytoplasmic + 32 tRNA(Lys), cytoplasmic + 37 tRNA(Phe), cytoplasmic + 23 tRNA(Pro), cytoplasmic + 43 tRNA(Ser), cytoplasmic + 27 tRNA(Thr), cytoplasmic + 27 tRNA(Asp), cytoplasmic + KLMA 40123 peptide + 25 s_1583 + 30 s_1591  (cytoplasm)

15226. r_KLMA_40124_peptide_translation
   709 ATP + 1418 H2O + 709 GTP + 20 Val-tRNA(Val) + 18 Ile-tRNA(Ile) + 25 Leu-tRNA(Leu) + 4 Trp-tRNA(Trp) + 10 Met-tRNA(Met) + 7 Cys-tRNA(Cys) + 11 His-tRNA(His) + 10 Tyr-tRNA(Tyr) + 16 Ala-tRNA(Ala) + 20 Asn-tRNA(Asn) + 17 Gln-tRNA(Gln) + 19 Gly-tRNA(Gly) + 22 Lys-tRNA(Lys) + 16 Phe-tRNA(Phe) + 14 Pro-tRNA(Pro) + 24 Ser-tRNA(Ser) + 28 Thr-tRNA(Thr) + 20 Asp-tRNA(Asp) + 26 s_0428 + 27 s_0748 => 1418 H+ + 709 ADP + 1418 phosphate + 709 GDP + 20 tRNA(Val), cytoplasmic + 18 tRNA(Ile), cytoplasmic + 25 tRNA(Leu), cytoplasmic + 4 tRNA(Trp), cytoplasmic + 10 tRNA(Met), cytoplasmic + 7 tRNA(Cys), cytoplasmic + 11 tRNA(His), cytoplasmic + 10 tRNA(Tyr), cytoplasmic + 16 tRNA(Ala), cytoplasmic + 20 tRNA(Asn), cytoplasmic + 17 tRNA(Gln), cytoplasmic + 19 tRNA(Gly), cytoplasmic + 22 tRNA(Lys), cytoplasmic + 16 tRNA(Phe), cytoplasmic + 14 tRNA(Pro), cytoplasmic + 24 tRNA(Ser), cytoplasmic + 28 tRNA(Thr), cytoplasmic + 20 tRNA(Asp), cytoplasmic + KLMA 40124 peptide + 26 s_1583 + 27 s_1591  (cytoplasm)

15227. r_KLMA_40125_peptide_translation
   499 ATP + 998 H2O + 499 GTP + 26 Val-tRNA(Val) + 17 Ile-tRNA(Ile) + 17 Leu-tRNA(Leu) + 3 Trp-tRNA(Trp) + 3 Met-tRNA(Met) + Cys-tRNA(Cys) + 5 His-tRNA(His) + 5 Tyr-tRNA(Tyr) + 28 Ala-tRNA(Ala) + 12 Asn-tRNA(Asn) + 9 Gln-tRNA(Gln) + 18 Gly-tRNA(Gly) + 21 Lys-tRNA(Lys) + 11 Phe-tRNA(Phe) + 5 Pro-tRNA(Pro) + 15 Ser-tRNA(Ser) + 13 Thr-tRNA(Thr) + 15 Asp-tRNA(Asp) + 8 s_0428 + 17 s_0748 => 998 H+ + 499 ADP + 998 phosphate + 499 GDP + 26 tRNA(Val), cytoplasmic + 17 tRNA(Ile), cytoplasmic + 17 tRNA(Leu), cytoplasmic + 3 tRNA(Trp), cytoplasmic + 3 tRNA(Met), cytoplasmic + tRNA(Cys), cytoplasmic + 5 tRNA(His), cytoplasmic + 5 tRNA(Tyr), cytoplasmic + 28 tRNA(Ala), cytoplasmic + 12 tRNA(Asn), cytoplasmic + 9 tRNA(Gln), cytoplasmic + 18 tRNA(Gly), cytoplasmic + 21 tRNA(Lys), cytoplasmic + 11 tRNA(Phe), cytoplasmic + 5 tRNA(Pro), cytoplasmic + 15 tRNA(Ser), cytoplasmic + 13 tRNA(Thr), cytoplasmic + 15 tRNA(Asp), cytoplasmic + KLMA 40125 peptide + 8 s_1583 + 17 s_1591  (cytoplasm)

15228. r_KLMA_40126_peptide_translation
   461 ATP + 922 H2O + 461 GTP + 17 Val-tRNA(Val) + 22 Ile-tRNA(Ile) + 32 Leu-tRNA(Leu) + 5 Trp-tRNA(Trp) + 5 Met-tRNA(Met) + 5 Cys-tRNA(Cys) + 7 His-tRNA(His) + 10 Tyr-tRNA(Tyr) + 15 Ala-tRNA(Ala) + 4 Asn-tRNA(Asn) + 5 Gln-tRNA(Gln) + 14 Gly-tRNA(Gly) + 17 Lys-tRNA(Lys) + 8 Phe-tRNA(Phe) + 8 Pro-tRNA(Pro) + 17 Ser-tRNA(Ser) + 14 Thr-tRNA(Thr) + 10 Asp-tRNA(Asp) + 8 s_0428 + 7 s_0748 => 922 H+ + 461 ADP + 922 phosphate + 461 GDP + 17 tRNA(Val), cytoplasmic + 22 tRNA(Ile), cytoplasmic + 32 tRNA(Leu), cytoplasmic + 5 tRNA(Trp), cytoplasmic + 5 tRNA(Met), cytoplasmic + 5 tRNA(Cys), cytoplasmic + 7 tRNA(His), cytoplasmic + 10 tRNA(Tyr), cytoplasmic + 15 tRNA(Ala), cytoplasmic + 4 tRNA(Asn), cytoplasmic + 5 tRNA(Gln), cytoplasmic + 14 tRNA(Gly), cytoplasmic + 17 tRNA(Lys), cytoplasmic + 8 tRNA(Phe), cytoplasmic + 8 tRNA(Pro), cytoplasmic + 17 tRNA(Ser), cytoplasmic + 14 tRNA(Thr), cytoplasmic + 10 tRNA(Asp), cytoplasmic + KLMA 40126 peptide + 8 s_1583 + 7 s_1591  (cytoplasm)

15229. r_KLMA_40133_peptide_translation
   1561 ATP + 3122 H2O + 1561 GTP + 51 Val-tRNA(Val) + 40 Ile-tRNA(Ile) + 64 Leu-tRNA(Leu) + 9 Trp-tRNA(Trp) + 23 Met-tRNA(Met) + 18 Cys-tRNA(Cys) + 17 His-tRNA(His) + 19 Tyr-tRNA(Tyr) + 72 Ala-tRNA(Ala) + 27 Asn-tRNA(Asn) + 29 Gln-tRNA(Gln) + 65 Gly-tRNA(Gly) + 39 Lys-tRNA(Lys) + 25 Phe-tRNA(Phe) + 29 Pro-tRNA(Pro) + 75 Ser-tRNA(Ser) + 43 Thr-tRNA(Thr) + 63 Asp-tRNA(Asp) + 37 s_0428 + 35 s_0748 => 3122 H+ + 1561 ADP + 3122 phosphate + 1561 GDP + 51 tRNA(Val), cytoplasmic + 40 tRNA(Ile), cytoplasmic + 64 tRNA(Leu), cytoplasmic + 9 tRNA(Trp), cytoplasmic + 23 tRNA(Met), cytoplasmic + 18 tRNA(Cys), cytoplasmic + 17 tRNA(His), cytoplasmic + 19 tRNA(Tyr), cytoplasmic + 72 tRNA(Ala), cytoplasmic + 27 tRNA(Asn), cytoplasmic + 29 tRNA(Gln), cytoplasmic + 65 tRNA(Gly), cytoplasmic + 39 tRNA(Lys), cytoplasmic + 25 tRNA(Phe), cytoplasmic + 29 tRNA(Pro), cytoplasmic + 75 tRNA(Ser), cytoplasmic + 43 tRNA(Thr), cytoplasmic + 63 tRNA(Asp), cytoplasmic + KLMA 40133 peptide + 37 s_1583 + 35 s_1591  (cytoplasm)

15230. r_KLMA_40139_peptide_translation
   1087 ATP + 2174 H2O + 1087 GTP + 35 Val-tRNA(Val) + 34 Ile-tRNA(Ile) + 56 Leu-tRNA(Leu) + 3 Trp-tRNA(Trp) + 10 Met-tRNA(Met) + 8 Cys-tRNA(Cys) + 11 His-tRNA(His) + 22 Tyr-tRNA(Tyr) + 39 Ala-tRNA(Ala) + 20 Asn-tRNA(Asn) + 27 Gln-tRNA(Gln) + 34 Gly-tRNA(Gly) + 37 Lys-tRNA(Lys) + 19 Phe-tRNA(Phe) + 33 Pro-tRNA(Pro) + 44 Ser-tRNA(Ser) + 25 Thr-tRNA(Thr) + 22 Asp-tRNA(Asp) + 22 s_0428 + 42 s_0748 => 2174 H+ + 1087 ADP + 2174 phosphate + 1087 GDP + 35 tRNA(Val), cytoplasmic + 34 tRNA(Ile), cytoplasmic + 56 tRNA(Leu), cytoplasmic + 3 tRNA(Trp), cytoplasmic + 10 tRNA(Met), cytoplasmic + 8 tRNA(Cys), cytoplasmic + 11 tRNA(His), cytoplasmic + 22 tRNA(Tyr), cytoplasmic + 39 tRNA(Ala), cytoplasmic + 20 tRNA(Asn), cytoplasmic + 27 tRNA(Gln), cytoplasmic + 34 tRNA(Gly), cytoplasmic + 37 tRNA(Lys), cytoplasmic + 19 tRNA(Phe), cytoplasmic + 33 tRNA(Pro), cytoplasmic + 44 tRNA(Ser), cytoplasmic + 25 tRNA(Thr), cytoplasmic + 22 tRNA(Asp), cytoplasmic + KLMA 40139 peptide + 22 s_1583 + 42 s_1591  (cytoplasm)

15231. r_KLMA_40147_peptide_translation
   1833 ATP + 3666 H2O + 1833 GTP + 84 Val-tRNA(Val) + 65 Ile-tRNA(Ile) + 91 Leu-tRNA(Leu) + 13 Trp-tRNA(Trp) + 14 Met-tRNA(Met) + 12 Cys-tRNA(Cys) + 27 His-tRNA(His) + 43 Tyr-tRNA(Tyr) + 60 Ala-tRNA(Ala) + 44 Asn-tRNA(Asn) + 25 Gln-tRNA(Gln) + 56 Gly-tRNA(Gly) + 56 Lys-tRNA(Lys) + 37 Phe-tRNA(Phe) + 45 Pro-tRNA(Pro) + 75 Ser-tRNA(Ser) + 49 Thr-tRNA(Thr) + 52 Asp-tRNA(Asp) + 30 s_0428 + 38 s_0748 => 3666 H+ + 1833 ADP + 3666 phosphate + 1833 GDP + 84 tRNA(Val), cytoplasmic + 65 tRNA(Ile), cytoplasmic + 91 tRNA(Leu), cytoplasmic + 13 tRNA(Trp), cytoplasmic + 14 tRNA(Met), cytoplasmic + 12 tRNA(Cys), cytoplasmic + 27 tRNA(His), cytoplasmic + 43 tRNA(Tyr), cytoplasmic + 60 tRNA(Ala), cytoplasmic + 44 tRNA(Asn), cytoplasmic + 25 tRNA(Gln), cytoplasmic + 56 tRNA(Gly), cytoplasmic + 56 tRNA(Lys), cytoplasmic + 37 tRNA(Phe), cytoplasmic + 45 tRNA(Pro), cytoplasmic + 75 tRNA(Ser), cytoplasmic + 49 tRNA(Thr), cytoplasmic + 52 tRNA(Asp), cytoplasmic + KLMA 40147 peptide + 30 s_1583 + 38 s_1591  (cytoplasm)

15232. r_KLMA_40148_peptide_translation
   813 ATP + 1626 H2O + 813 GTP + 27 Val-tRNA(Val) + 26 Ile-tRNA(Ile) + 41 Leu-tRNA(Leu) + 5 Trp-tRNA(Trp) + 13 Met-tRNA(Met) + 8 Cys-tRNA(Cys) + 10 His-tRNA(His) + 17 Tyr-tRNA(Tyr) + 33 Ala-tRNA(Ala) + 6 Asn-tRNA(Asn) + 18 Gln-tRNA(Gln) + 31 Gly-tRNA(Gly) + 23 Lys-tRNA(Lys) + 6 Phe-tRNA(Phe) + 16 Pro-tRNA(Pro) + 26 Ser-tRNA(Ser) + 13 Thr-tRNA(Thr) + 18 Asp-tRNA(Asp) + 33 s_0428 + 36 s_0748 => 1626 H+ + 813 ADP + 1626 phosphate + 813 GDP + 27 tRNA(Val), cytoplasmic + 26 tRNA(Ile), cytoplasmic + 41 tRNA(Leu), cytoplasmic + 5 tRNA(Trp), cytoplasmic + 13 tRNA(Met), cytoplasmic + 8 tRNA(Cys), cytoplasmic + 10 tRNA(His), cytoplasmic + 17 tRNA(Tyr), cytoplasmic + 33 tRNA(Ala), cytoplasmic + 6 tRNA(Asn), cytoplasmic + 18 tRNA(Gln), cytoplasmic + 31 tRNA(Gly), cytoplasmic + 23 tRNA(Lys), cytoplasmic + 6 tRNA(Phe), cytoplasmic + 16 tRNA(Pro), cytoplasmic + 26 tRNA(Ser), cytoplasmic + 13 tRNA(Thr), cytoplasmic + 18 tRNA(Asp), cytoplasmic + KLMA 40148 peptide + 33 s_1583 + 36 s_1591  (cytoplasm)

15233. r_KLMA_40152_peptide_translation
   467 ATP + 934 H2O + 467 GTP + 17 Val-tRNA(Val) + 20 Ile-tRNA(Ile) + 22 Leu-tRNA(Leu) + 4 Trp-tRNA(Trp) + 9 Met-tRNA(Met) + 2 Cys-tRNA(Cys) + 4 His-tRNA(His) + 8 Tyr-tRNA(Tyr) + 7 Ala-tRNA(Ala) + 20 Asn-tRNA(Asn) + 8 Gln-tRNA(Gln) + 10 Gly-tRNA(Gly) + 21 Lys-tRNA(Lys) + 12 Phe-tRNA(Phe) + 3 Pro-tRNA(Pro) + 14 Ser-tRNA(Ser) + 10 Thr-tRNA(Thr) + 17 Asp-tRNA(Asp) + 9 s_0428 + 16 s_0748 => 934 H+ + 467 ADP + 934 phosphate + 467 GDP + 17 tRNA(Val), cytoplasmic + 20 tRNA(Ile), cytoplasmic + 22 tRNA(Leu), cytoplasmic + 4 tRNA(Trp), cytoplasmic + 9 tRNA(Met), cytoplasmic + 2 tRNA(Cys), cytoplasmic + 4 tRNA(His), cytoplasmic + 8 tRNA(Tyr), cytoplasmic + 7 tRNA(Ala), cytoplasmic + 20 tRNA(Asn), cytoplasmic + 8 tRNA(Gln), cytoplasmic + 10 tRNA(Gly), cytoplasmic + 21 tRNA(Lys), cytoplasmic + 12 tRNA(Phe), cytoplasmic + 3 tRNA(Pro), cytoplasmic + 14 tRNA(Ser), cytoplasmic + 10 tRNA(Thr), cytoplasmic + 17 tRNA(Asp), cytoplasmic + KLMA 40152 peptide + 9 s_1583 + 16 s_1591  (cytoplasm)

15234. r_KLMA_40153_peptide_translation
   1011 ATP + 2022 H2O + 1011 GTP + 41 Val-tRNA(Val) + 25 Ile-tRNA(Ile) + 44 Leu-tRNA(Leu) + 8 Trp-tRNA(Trp) + 3 Met-tRNA(Met) + 5 Cys-tRNA(Cys) + 11 His-tRNA(His) + 20 Tyr-tRNA(Tyr) + 25 Ala-tRNA(Ala) + 23 Asn-tRNA(Asn) + 18 Gln-tRNA(Gln) + 36 Gly-tRNA(Gly) + 41 Lys-tRNA(Lys) + 25 Phe-tRNA(Phe) + 37 Pro-tRNA(Pro) + 39 Ser-tRNA(Ser) + 23 Thr-tRNA(Thr) + 25 Asp-tRNA(Asp) + 22 s_0428 + 34 s_0748 => 2022 H+ + 1011 ADP + 2022 phosphate + 1011 GDP + 41 tRNA(Val), cytoplasmic + 25 tRNA(Ile), cytoplasmic + 44 tRNA(Leu), cytoplasmic + 8 tRNA(Trp), cytoplasmic + 3 tRNA(Met), cytoplasmic + 5 tRNA(Cys), cytoplasmic + 11 tRNA(His), cytoplasmic + 20 tRNA(Tyr), cytoplasmic + 25 tRNA(Ala), cytoplasmic + 23 tRNA(Asn), cytoplasmic + 18 tRNA(Gln), cytoplasmic + 36 tRNA(Gly), cytoplasmic + 41 tRNA(Lys), cytoplasmic + 25 tRNA(Phe), cytoplasmic + 37 tRNA(Pro), cytoplasmic + 39 tRNA(Ser), cytoplasmic + 23 tRNA(Thr), cytoplasmic + 25 tRNA(Asp), cytoplasmic + KLMA 40153 peptide + 22 s_1583 + 34 s_1591  (cytoplasm)

15235. r_KLMA_40161_peptide_translation
   3163 ATP + 6326 H2O + 3163 GTP + 122 Val-tRNA(Val) + 115 Ile-tRNA(Ile) + 145 Leu-tRNA(Leu) + 17 Trp-tRNA(Trp) + 27 Met-tRNA(Met) + 18 Cys-tRNA(Cys) + 42 His-tRNA(His) + 44 Tyr-tRNA(Tyr) + 110 Ala-tRNA(Ala) + 77 Asn-tRNA(Asn) + 40 Gln-tRNA(Gln) + 110 Gly-tRNA(Gly) + 113 Lys-tRNA(Lys) + 60 Phe-tRNA(Phe) + 67 Pro-tRNA(Pro) + 115 Ser-tRNA(Ser) + 112 Thr-tRNA(Thr) + 80 Asp-tRNA(Asp) + 60 s_0428 + 107 s_0748 => 6326 H+ + 3163 ADP + 6326 phosphate + 3163 GDP + 122 tRNA(Val), cytoplasmic + 115 tRNA(Ile), cytoplasmic + 145 tRNA(Leu), cytoplasmic + 17 tRNA(Trp), cytoplasmic + 27 tRNA(Met), cytoplasmic + 18 tRNA(Cys), cytoplasmic + 42 tRNA(His), cytoplasmic + 44 tRNA(Tyr), cytoplasmic + 110 tRNA(Ala), cytoplasmic + 77 tRNA(Asn), cytoplasmic + 40 tRNA(Gln), cytoplasmic + 110 tRNA(Gly), cytoplasmic + 113 tRNA(Lys), cytoplasmic + 60 tRNA(Phe), cytoplasmic + 67 tRNA(Pro), cytoplasmic + 115 tRNA(Ser), cytoplasmic + 112 tRNA(Thr), cytoplasmic + 80 tRNA(Asp), cytoplasmic + KLMA 40161 peptide + 60 s_1583 + 107 s_1591  (cytoplasm)

15236. r_KLMA_40163_peptide_translation
   695 ATP + 1390 H2O + 695 GTP + 28 Val-tRNA(Val) + 23 Ile-tRNA(Ile) + 32 Leu-tRNA(Leu) + 5 Trp-tRNA(Trp) + 9 Met-tRNA(Met) + 2 Cys-tRNA(Cys) + 5 His-tRNA(His) + 25 Tyr-tRNA(Tyr) + 25 Ala-tRNA(Ala) + 14 Asn-tRNA(Asn) + 12 Gln-tRNA(Gln) + 22 Gly-tRNA(Gly) + 29 Lys-tRNA(Lys) + 16 Phe-tRNA(Phe) + 13 Pro-tRNA(Pro) + 21 Ser-tRNA(Ser) + 21 Thr-tRNA(Thr) + 15 Asp-tRNA(Asp) + 11 s_0428 + 19 s_0748 => 1390 H+ + 695 ADP + 1390 phosphate + 695 GDP + 28 tRNA(Val), cytoplasmic + 23 tRNA(Ile), cytoplasmic + 32 tRNA(Leu), cytoplasmic + 5 tRNA(Trp), cytoplasmic + 9 tRNA(Met), cytoplasmic + 2 tRNA(Cys), cytoplasmic + 5 tRNA(His), cytoplasmic + 25 tRNA(Tyr), cytoplasmic + 25 tRNA(Ala), cytoplasmic + 14 tRNA(Asn), cytoplasmic + 12 tRNA(Gln), cytoplasmic + 22 tRNA(Gly), cytoplasmic + 29 tRNA(Lys), cytoplasmic + 16 tRNA(Phe), cytoplasmic + 13 tRNA(Pro), cytoplasmic + 21 tRNA(Ser), cytoplasmic + 21 tRNA(Thr), cytoplasmic + 15 tRNA(Asp), cytoplasmic + KLMA 40163 peptide + 11 s_1583 + 19 s_1591  (cytoplasm)

15237. r_KLMA_40176_peptide_translation
   3033 ATP + 6066 H2O + 3033 GTP + 104 Val-tRNA(Val) + 130 Ile-tRNA(Ile) + 174 Leu-tRNA(Leu) + 24 Trp-tRNA(Trp) + 36 Met-tRNA(Met) + 16 Cys-tRNA(Cys) + 34 His-tRNA(His) + 55 Tyr-tRNA(Tyr) + 98 Ala-tRNA(Ala) + 58 Asn-tRNA(Asn) + 57 Gln-tRNA(Gln) + 87 Gly-tRNA(Gly) + 87 Lys-tRNA(Lys) + 74 Phe-tRNA(Phe) + 47 Pro-tRNA(Pro) + 132 Ser-tRNA(Ser) + 90 Thr-tRNA(Thr) + 65 Asp-tRNA(Asp) + 68 s_0428 + 80 s_0748 => 6066 H+ + 3033 ADP + 6066 phosphate + 3033 GDP + 104 tRNA(Val), cytoplasmic + 130 tRNA(Ile), cytoplasmic + 174 tRNA(Leu), cytoplasmic + 24 tRNA(Trp), cytoplasmic + 36 tRNA(Met), cytoplasmic + 16 tRNA(Cys), cytoplasmic + 34 tRNA(His), cytoplasmic + 55 tRNA(Tyr), cytoplasmic + 98 tRNA(Ala), cytoplasmic + 58 tRNA(Asn), cytoplasmic + 57 tRNA(Gln), cytoplasmic + 87 tRNA(Gly), cytoplasmic + 87 tRNA(Lys), cytoplasmic + 74 tRNA(Phe), cytoplasmic + 47 tRNA(Pro), cytoplasmic + 132 tRNA(Ser), cytoplasmic + 90 tRNA(Thr), cytoplasmic + 65 tRNA(Asp), cytoplasmic + KLMA 40176 peptide + 68 s_1583 + 80 s_1591  (cytoplasm)

15238. r_KLMA_40178_peptide_translation
   773 ATP + 1546 H2O + 773 GTP + 22 Val-tRNA(Val) + 26 Ile-tRNA(Ile) + 29 Leu-tRNA(Leu) + 6 Trp-tRNA(Trp) + 9 Met-tRNA(Met) + 2 Cys-tRNA(Cys) + 7 His-tRNA(His) + 17 Tyr-tRNA(Tyr) + 25 Ala-tRNA(Ala) + 10 Asn-tRNA(Asn) + 18 Gln-tRNA(Gln) + 23 Gly-tRNA(Gly) + 32 Lys-tRNA(Lys) + 19 Phe-tRNA(Phe) + 28 Pro-tRNA(Pro) + 26 Ser-tRNA(Ser) + 23 Thr-tRNA(Thr) + 19 Asp-tRNA(Asp) + 18 s_0428 + 27 s_0748 => 1546 H+ + 773 ADP + 1546 phosphate + 773 GDP + 22 tRNA(Val), cytoplasmic + 26 tRNA(Ile), cytoplasmic + 29 tRNA(Leu), cytoplasmic + 6 tRNA(Trp), cytoplasmic + 9 tRNA(Met), cytoplasmic + 2 tRNA(Cys), cytoplasmic + 7 tRNA(His), cytoplasmic + 17 tRNA(Tyr), cytoplasmic + 25 tRNA(Ala), cytoplasmic + 10 tRNA(Asn), cytoplasmic + 18 tRNA(Gln), cytoplasmic + 23 tRNA(Gly), cytoplasmic + 32 tRNA(Lys), cytoplasmic + 19 tRNA(Phe), cytoplasmic + 28 tRNA(Pro), cytoplasmic + 26 tRNA(Ser), cytoplasmic + 23 tRNA(Thr), cytoplasmic + 19 tRNA(Asp), cytoplasmic + KLMA 40178 peptide + 18 s_1583 + 27 s_1591  (cytoplasm)

15239. r_KLMA_40179_peptide_translation
   1241 ATP + 2482 H2O + 1241 GTP + 31 Val-tRNA(Val) + 39 Ile-tRNA(Ile) + 58 Leu-tRNA(Leu) + 13 Trp-tRNA(Trp) + 15 Met-tRNA(Met) + 7 Cys-tRNA(Cys) + 9 His-tRNA(His) + 41 Tyr-tRNA(Tyr) + 46 Ala-tRNA(Ala) + 20 Asn-tRNA(Asn) + 24 Gln-tRNA(Gln) + 28 Gly-tRNA(Gly) + 55 Lys-tRNA(Lys) + 52 Phe-tRNA(Phe) + 25 Pro-tRNA(Pro) + 36 Ser-tRNA(Ser) + 32 Thr-tRNA(Thr) + 28 Asp-tRNA(Asp) + 27 s_0428 + 34 s_0748 => 2482 H+ + 1241 ADP + 2482 phosphate + 1241 GDP + 31 tRNA(Val), cytoplasmic + 39 tRNA(Ile), cytoplasmic + 58 tRNA(Leu), cytoplasmic + 13 tRNA(Trp), cytoplasmic + 15 tRNA(Met), cytoplasmic + 7 tRNA(Cys), cytoplasmic + 9 tRNA(His), cytoplasmic + 41 tRNA(Tyr), cytoplasmic + 46 tRNA(Ala), cytoplasmic + 20 tRNA(Asn), cytoplasmic + 24 tRNA(Gln), cytoplasmic + 28 tRNA(Gly), cytoplasmic + 55 tRNA(Lys), cytoplasmic + 52 tRNA(Phe), cytoplasmic + 25 tRNA(Pro), cytoplasmic + 36 tRNA(Ser), cytoplasmic + 32 tRNA(Thr), cytoplasmic + 28 tRNA(Asp), cytoplasmic + KLMA 40179 peptide + 27 s_1583 + 34 s_1591  (cytoplasm)

15240. r_KLMA_40191_peptide_translation
   1611 ATP + 3222 H2O + 1611 GTP + 59 Val-tRNA(Val) + 43 Ile-tRNA(Ile) + 61 Leu-tRNA(Leu) + 10 Trp-tRNA(Trp) + 13 Met-tRNA(Met) + 9 Cys-tRNA(Cys) + 16 His-tRNA(His) + 34 Tyr-tRNA(Tyr) + 44 Ala-tRNA(Ala) + 37 Asn-tRNA(Asn) + 18 Gln-tRNA(Gln) + 46 Gly-tRNA(Gly) + 77 Lys-tRNA(Lys) + 34 Phe-tRNA(Phe) + 47 Pro-tRNA(Pro) + 50 Ser-tRNA(Ser) + 44 Thr-tRNA(Thr) + 47 Asp-tRNA(Asp) + 44 s_0428 + 72 s_0748 => 3222 H+ + 1611 ADP + 3222 phosphate + 1611 GDP + 59 tRNA(Val), cytoplasmic + 43 tRNA(Ile), cytoplasmic + 61 tRNA(Leu), cytoplasmic + 10 tRNA(Trp), cytoplasmic + 13 tRNA(Met), cytoplasmic + 9 tRNA(Cys), cytoplasmic + 16 tRNA(His), cytoplasmic + 34 tRNA(Tyr), cytoplasmic + 44 tRNA(Ala), cytoplasmic + 37 tRNA(Asn), cytoplasmic + 18 tRNA(Gln), cytoplasmic + 46 tRNA(Gly), cytoplasmic + 77 tRNA(Lys), cytoplasmic + 34 tRNA(Phe), cytoplasmic + 47 tRNA(Pro), cytoplasmic + 50 tRNA(Ser), cytoplasmic + 44 tRNA(Thr), cytoplasmic + 47 tRNA(Asp), cytoplasmic + KLMA 40191 peptide + 44 s_1583 + 72 s_1591  (cytoplasm)

15241. r_KLMA_40194_peptide_translation
   1181 ATP + 2362 H2O + 1181 GTP + 45 Val-tRNA(Val) + 33 Ile-tRNA(Ile) + 59 Leu-tRNA(Leu) + 3 Trp-tRNA(Trp) + 11 Met-tRNA(Met) + 10 Cys-tRNA(Cys) + 12 His-tRNA(His) + 21 Tyr-tRNA(Tyr) + 38 Ala-tRNA(Ala) + 31 Asn-tRNA(Asn) + 12 Gln-tRNA(Gln) + 40 Gly-tRNA(Gly) + 40 Lys-tRNA(Lys) + 17 Phe-tRNA(Phe) + 34 Pro-tRNA(Pro) + 53 Ser-tRNA(Ser) + 31 Thr-tRNA(Thr) + 49 Asp-tRNA(Asp) + 23 s_0428 + 28 s_0748 => 2362 H+ + 1181 ADP + 2362 phosphate + 1181 GDP + 45 tRNA(Val), cytoplasmic + 33 tRNA(Ile), cytoplasmic + 59 tRNA(Leu), cytoplasmic + 3 tRNA(Trp), cytoplasmic + 11 tRNA(Met), cytoplasmic + 10 tRNA(Cys), cytoplasmic + 12 tRNA(His), cytoplasmic + 21 tRNA(Tyr), cytoplasmic + 38 tRNA(Ala), cytoplasmic + 31 tRNA(Asn), cytoplasmic + 12 tRNA(Gln), cytoplasmic + 40 tRNA(Gly), cytoplasmic + 40 tRNA(Lys), cytoplasmic + 17 tRNA(Phe), cytoplasmic + 34 tRNA(Pro), cytoplasmic + 53 tRNA(Ser), cytoplasmic + 31 tRNA(Thr), cytoplasmic + 49 tRNA(Asp), cytoplasmic + KLMA 40194 peptide + 23 s_1583 + 28 s_1591  (cytoplasm)